Hemostasis (Pikarz/reactome-sim): Reactions with no subsystem (part 2 of 2)
Organism: an organism or community that the file does not name
179 reactions.

reaction | equation | compartment | EC | gene rule | PMID
alpha-2-antiplasmin + plasmin -> alpha-2-antiplasmin:plasmin | Plasmin + SERPINF2 → alpha-2-antiplasmin:plasmin | extracellular region | - | - | 134998, 2440681
crosslinked fibrin multimer:tissue plasminogen activator (one-chain) + plasminogen -> crosslinked fibrin multimer:tissue plasminogen activator (one-chain):plasminogen | PLG(20-810) + fibrin multimer, crosslinked:tissue plasminogen activator (one-chain) → fibrin multimer, crosslinked:tissue plasminogen activator (one-chain):plasminogen | extracellular region | - | - | 7199524, 2318848
crosslinked fibrin multimer:tissue plasminogen activator (one-chain):plasminogen -> crosslinked fibrin multimer:tissue plasminogen activator (one-chain) + plasmin | fibrin multimer, crosslinked:tissue plasminogen activator (one-chain):plasminogen → Plasmin + fibrin multimer, crosslinked:tissue plasminogen activator (one-chain) | extracellular region | 3.4.21.1, 3.4.21.10, 3.4.21.102, 3.4.21.20, 3.4.21.21, 3.4.21.22, 3.4.21.26, 3.4.21.27, 3.4.21.34, 3.4.21.35, 3.4.21.36, 3.4.21.38, 3.4.21.39, 3.4.21.4, 3.4.21.41, 3.4.21.42, 3.4.21.43, 3.4.21.45, 3.4.21.46, 3.4.21.47, 3.4.21.48, 3.4.21.5, 3.4.21.53, 3.4.21.54, 3.4.21.59, 3.4.21.6, 3.4.21.61, 3.4.21.62, 3.4.21.68, 3.4.21.69, 3.4.21.7, 3.4.21.71, 3.4.21.73, 3.4.21.75, 3.4.21.78, 3.4.21.79, 3.4.21.83, 3.4.21.88, 3.4.21.9, 3.4.21.92, 3.4.21.93, 3.4.21.94 | - | 7199524, 2496749, 9886297, 23483454, 23193360, 2962641
fibrin multimer, crosslinked:tissue plasminogen activator (one-chain) + plasminogen activator inhibitor 1 -> fibrin multimer, crosslinked:tissue plasminogen activator (one-chain):plasminogen activator inhibitor 1 | SERPINE1 + fibrin multimer, crosslinked:tissue plasminogen activator (one-chain) → fibrin multimer, crosslinked:tissue plasminogen activator (one-chain):plasminogen activator inhibitor 1 | extracellular region | - | - | 2503541, 3109059
PLG(20-810) binds anti-fibrinolytics | fibrin multimer, crosslinked:tissue plasminogen activator (one-chain):plasminogen + anti-fibrinolytics → PLG(20-810):anti-fibrinolytics | extracellular region | - | - | 24900876, 12007600, 17666018
PLG(20-810) binds aprotinin | fibrin multimer, crosslinked:tissue plasminogen activator (one-chain):plasminogen + aprotinin → PLG(20-810):aprotinin | extracellular region | - | - | 17666018, 33143316, 15277296
ZFPM proteins bind GATA proteins | GATA proteins + ZFPM1, ZFPM2 → ZFPM proteins:GATA proteins | nucleoplasm | - | - | 9230307, 9927674, 15659346, 12700765
sequestered tissue factor -> tissue factor | sequestered tissue factor → PalmC, 2HC-F3 | plasma membrane | - | - | 2704749, 23006890, 29437578, 23621622, 28758160, 9410905, 16397140, 4082113, 24452853, 9241745, 30861549, 3928626, 22201871, 2719077, 2237820, 24696161, 3261869
Integrin alphaMbeta2 (MAC1) binds JAM3 | Integrin alphaMbeta2 + JAM3 → Integrin alphaMbeta2:JAM3 | plasma membrane | - | - | 17525755, 17379836
factor VII -> factor VIIa | Factor VII:Ca2+ → factor VIIa:Ca2+ | extracellular region | 3.4.21.1, 3.4.21.10, 3.4.21.102, 3.4.21.20, 3.4.21.21, 3.4.21.22, 3.4.21.26, 3.4.21.27, 3.4.21.34, 3.4.21.35, 3.4.21.36, 3.4.21.38, 3.4.21.39, 3.4.21.4, 3.4.21.41, 3.4.21.42, 3.4.21.43, 3.4.21.45, 3.4.21.46, 3.4.21.47, 3.4.21.48, 3.4.21.5, 3.4.21.53, 3.4.21.54, 3.4.21.59, 3.4.21.6, 3.4.21.61, 3.4.21.62, 3.4.21.68, 3.4.21.69, 3.4.21.7, 3.4.21.71, 3.4.21.73, 3.4.21.75, 3.4.21.78, 3.4.21.79, 3.4.21.83, 3.4.21.88, 3.4.21.9, 3.4.21.92, 3.4.21.93, 3.4.21.94 | - | 8639673, 11931672, 3488776, 15456489, 8427965, 3275472
CD58 binds CD2 | CD58 + CD2 → CD58:CD2 | plasma membrane | - | - | 17172599, 14529530
prothrombin -> activated thrombin (factor IIa) + thrombin activation peptide (Xa catalyst) | 10xCbxE-F2(44-622) → activated thrombin (factor IIa) + 10xCbxE-F2(44-327) | extracellular region | 3.4.21.1, 3.4.21.10, 3.4.21.102, 3.4.21.20, 3.4.21.21, 3.4.21.22, 3.4.21.26, 3.4.21.27, 3.4.21.34, 3.4.21.35, 3.4.21.36, 3.4.21.38, 3.4.21.39, 3.4.21.4, 3.4.21.41, 3.4.21.42, 3.4.21.43, 3.4.21.45, 3.4.21.46, 3.4.21.47, 3.4.21.48, 3.4.21.5, 3.4.21.53, 3.4.21.54, 3.4.21.59, 3.4.21.6, 3.4.21.61, 3.4.21.62, 3.4.21.68, 3.4.21.69, 3.4.21.7, 3.4.21.71, 3.4.21.73, 3.4.21.75, 3.4.21.78, 3.4.21.79, 3.4.21.83, 3.4.21.88, 3.4.21.9, 3.4.21.92, 3.4.21.93, 3.4.21.94 | - | 14982929, 25352938
factor XIII -> factor XIII cleaved tetramer + 2 factor XIII A activation peptides | factor XIII → 2 F13A1(1-37) + factor XIII cleaved tetramer | extracellular region | 3.4.21.1, 3.4.21.10, 3.4.21.102, 3.4.21.20, 3.4.21.21, 3.4.21.22, 3.4.21.26, 3.4.21.27, 3.4.21.34, 3.4.21.35, 3.4.21.36, 3.4.21.38, 3.4.21.39, 3.4.21.4, 3.4.21.41, 3.4.21.42, 3.4.21.43, 3.4.21.45, 3.4.21.46, 3.4.21.47, 3.4.21.48, 3.4.21.5, 3.4.21.53, 3.4.21.54, 3.4.21.59, 3.4.21.6, 3.4.21.61, 3.4.21.62, 3.4.21.68, 3.4.21.69, 3.4.21.7, 3.4.21.71, 3.4.21.73, 3.4.21.75, 3.4.21.78, 3.4.21.79, 3.4.21.83, 3.4.21.88, 3.4.21.9, 3.4.21.92, 3.4.21.93, 3.4.21.94 | - | 2866798, 1930190, 11833835, 17506785, 2384594, 9459334, 21932952, 9469622
factor XIII cleaved tetramer + 2 Ca++ -> factor XIIIa + 2 factor XIII B chain | 2 Ca2+ + factor XIII cleaved tetramer → 2 F13B + factor XIIIa | extracellular region | - | - | 2866798
SLP-76 stimulates PLC gamma 2 | PLCG2 → p-PLCG2 | plasma membrane | - | - | 10469124, 12832405, 12813055, 11050236
F-actin capping protein is a heterodimer | F-actin capping protein alpha subunit + CAPZB → F-actin capping protein | cytosol | - | - | 9331217
F-actin capping protein binds to the barbed end of elongating F-actin | f-actin + F-actin capping protein → F-actin capping protein:f-actin | cytosol | - | - | 18544499, 5971860
LRRC16A binds F-actin capping protein | LRRC16A + F-actin capping protein → LRRC16A:F-actin capping protein | cytosol | - | - | 16054028, 20625546
factor VIIIa + factor IXa -> factor VIIIa:factor IXa | factor VIIIa + factor IXa → factor VIIIa:factor IXa | plasma membrane | - | - | 8626656, 20004170, 18400180, 8051150, 33687765, 15109268, 16513527, 14684146, 8567641, 38996207, 1512240, 11278963, 29866493, 35722946, 12444082, 10858287, 7592960, 33252728, 12782629
CD99 binds CD99L2 | CD99 + CD99L2 → CD99:CD99L2 | plasma membrane | - | - | 2844401, 2789140, 316541, 2894395
Cables1 links CDK2 and WEE1 | CDK2 + WEE1 + CABLES1 → CDK2:CABLES1:WEE1 | nucleoplasm | - | - | 11585773, 14729625, 18059193, 10873625, 10896159, 11955625, 11706030
Glycophorins bind plasmodium falciparum Ags | eba-175,ebl1,eba-140 + GYPA,GYPB,GYPC → GYPA,GYPB,GYPC:eba-175,ebl1,eba-140 | plasma membrane | - | - | 19279206, 1591491, 12469115, 24043627
Fgr may phosphorylate p38 MAPK | MAPK14 + 2 ATP → p-T180,Y182-MAPK14 + 2 ADP | cytosol | 2.7.10.2 | - | 10754332, 17339487
Anti-TFPI antibody binds TFPIα | TFPIα + anti-TFPI → TFPIα:anti-TFPI | extracellular region | - | - | 22405586, 30408848, 38815755, 35465188, 22201743, 31336410, 28594458, 35999026, 35316941, 22563084
P2Y purinoceptor 1 activates MAP kinase p38 alpha | MAPK14 + 2 ATP → p-T180,Y182-MAPK14 + 2 ADP | cytosol | 3.6.5.1, 3.6.5.2, 3.6.5.3, 3.6.5.4 | - | 10759852, 18174464, 17307333
factor V -> factor Va intermediate + factor V activation peptide (thrombin catalyst) | factor V → factor Va intermediate + factor V (738-1046) | extracellular region | 3.4.21.1, 3.4.21.10, 3.4.21.102, 3.4.21.20, 3.4.21.21, 3.4.21.22, 3.4.21.26, 3.4.21.27, 3.4.21.34, 3.4.21.35, 3.4.21.36, 3.4.21.38, 3.4.21.39, 3.4.21.4, 3.4.21.41, 3.4.21.42, 3.4.21.43, 3.4.21.45, 3.4.21.46, 3.4.21.47, 3.4.21.48, 3.4.21.5, 3.4.21.53, 3.4.21.54, 3.4.21.59, 3.4.21.6, 3.4.21.61, 3.4.21.62, 3.4.21.68, 3.4.21.69, 3.4.21.7, 3.4.21.71, 3.4.21.73, 3.4.21.75, 3.4.21.78, 3.4.21.79, 3.4.21.83, 3.4.21.88, 3.4.21.9, 3.4.21.92, 3.4.21.93, 3.4.21.94 | - | 2322551, 14982929, 12163491, 28671348, 36746318, 22707727, 23817575, 24127605, 3052293, 9249003, 30578302, 12070020, 38007061, 24014022, 36862974, 27801970, 33376137, 8206891, 34773381, 15004010, 33684942, 19765210, 33252728, 27405668
Phosphorylation of Platelet Sec-1 | ATP + STXBP3 → ADP + p-STXBP3 | cytosol | 2.7.11.13 | - | 10194441
DAG activation of TRPC channels | TRPC3/6/7 + DAG → DAG-activated TRPC3/6/7 | plasma membrane | - | - | 9930701, 11805119, 12032305, 10488066, 8986787, 12765690
Thrombin-activated PARs:G12/13 (active) dissociate | Thrombin activated PAR:G12/13 (active) → 2 G-protein beta-gamma complex + Thrombin-activated PARs + G-protein alpha (12/13):GTP | plasma membrane | - | - | 18577758, 8736705
Platelet-derived TREM-1 ligand binds to TREM-1 | TREM1 + Ligand to TREM-1 on the platelet membrane → TREM-1 bound to its ligand | plasma membrane | - | - | 17452516, 18192027
SRC-1 is activated (in F2R:ARRB1:MAPKs:SRC-1) | F2R:ARRB1:MAPKs:SRC-1 → F2R:ARRB1:MAPKs:active SRC-1 | plasma membrane | - | - | 16580177, 9924018
Activated SRC-1 activates MAPKs (in F2R:ARRB1:MAPKs:active SRC-1) | F2R:ARRB1:MAPKs:active SRC-1 → F2R:ARRB1:active MAPKs:active SRC-1 | plasma membrane | 2.7.10.2 | - | 16580177, 9228083
Integrin alphaLbeta2 (LFA-1) binds F11R (JAM-A) | F11R + Integrin alphaLbeta2 → Integrin alphaLbeta2:F11R | plasma membrane | - | - | 17525755, 15681301, 15528364, 11812992
factor X -> factor Xa + factor X activation peptide (VIIIa:IXa catalyst) | 20 Ca2+ + factor X → factor X activation peptide + factor Xa | extracellular region | 3.4.21.1, 3.4.21.10, 3.4.21.102, 3.4.21.20, 3.4.21.21, 3.4.21.22, 3.4.21.26, 3.4.21.27, 3.4.21.34, 3.4.21.35, 3.4.21.36, 3.4.21.38, 3.4.21.39, 3.4.21.4, 3.4.21.41, 3.4.21.42, 3.4.21.43, 3.4.21.45, 3.4.21.46, 3.4.21.47, 3.4.21.48, 3.4.21.5, 3.4.21.53, 3.4.21.54, 3.4.21.59, 3.4.21.6, 3.4.21.61, 3.4.21.62, 3.4.21.68, 3.4.21.69, 3.4.21.7, 3.4.21.71, 3.4.21.73, 3.4.21.75, 3.4.21.78, 3.4.21.79, 3.4.21.83, 3.4.21.88, 3.4.21.9, 3.4.21.92, 3.4.21.93, 3.4.21.94 | - | 2110473, 30725510, 33687765, 31077577, 14629468, 35255502, 12220193, 15104540, 38996207, 15913649
ITPK1 converts Ins-3,4,5,6-P4 to Ins-1,3,4,5,6-P5 | ATP + I(3,4,5,6)P4 → ADP + I(1,3,4,5,6)P5 | cytosol | 2.7.1.134 | - | 8662638, 18272466, 17616525
Activated protein C:PROCR binds F2R | Activated F2R + PROCR:Activated protein C → PROCR:Activated protein C:F2R | plasma membrane | - | - | 12052963, 17635713, 17110453
RAD51B binds RAD51C | RAD51B + RAD51C → RAD51B:RAD51C | nucleoplasm | - | - | 11744692, 12427746, 15902993
RAD51B:RAD51C binds single-stranded DNA | RAD51B:RAD51C + Single-stranded DNA → RAD51B:RAD51C:Single-stranded DNA | nucleoplasm | - | - | 11751636, 10915877
P-selectin binds P-selectin ligand | Selectins + 2 SELPLG → Selectins:2xSELPG | plasma membrane | - | - | 17322099, 14615387, 7521878
factor XI:platelet glycoprotein (GP) Ib:IX:V complex -> factor XIa:platelet glycoprotein (GP) Ib:IX:V complex (thrombin catalyst) | factor XI:GPIb-IX-V complex → factor XIa:GPIb:GPIX:GPV complex | plasma membrane | 3.4.21.1, 3.4.21.10, 3.4.21.102, 3.4.21.20, 3.4.21.21, 3.4.21.22, 3.4.21.26, 3.4.21.27, 3.4.21.34, 3.4.21.35, 3.4.21.36, 3.4.21.38, 3.4.21.39, 3.4.21.4, 3.4.21.41, 3.4.21.42, 3.4.21.43, 3.4.21.45, 3.4.21.46, 3.4.21.47, 3.4.21.48, 3.4.21.5, 3.4.21.53, 3.4.21.54, 3.4.21.59, 3.4.21.6, 3.4.21.61, 3.4.21.62, 3.4.21.68, 3.4.21.69, 3.4.21.7, 3.4.21.71, 3.4.21.73, 3.4.21.75, 3.4.21.78, 3.4.21.79, 3.4.21.83, 3.4.21.88, 3.4.21.9, 3.4.21.92, 3.4.21.93, 3.4.21.94 | - | 8338946, 2019570, 9888880, 38242207, 19351955, 33471623, 19661487, 35352494, 2384594, 36940715, 9469622, 18441012, 11833835, 12231555, 34923393, 20110423, 29223926, 21527525, 17506785, 24118982, 15375170, 15317813, 1930190, 7579397, 9459334, 21932952, 21976677, 28148841
MICAL1 produces NADP+, H2O2 | NADPH + O2 → H2O2 + NADP+ | cytosol | - | - | 26845023, 21864500, 26935886, 17607945, 16275926, 22116028
Kinesin-9 is a dimer | 2 KIF9 → KIF9 dimer | cytosol | - | - | -
14-3-3-zeta binds Raf1 | RAF1 + YWHAZ dimer → 14-3-3-zeta:Raf1 | cytosol | - | - | 7935795, 7760835
Activated TP receptor binds G-protein  G13 | Heterotrimeric G-protein G13 (inactive) + TBXA2R:TXA2 → TP receptor:Thromboxane A2:G-protein G13 (inactive) | plasma membrane | - | - | 16212421, 16418336
TSPAN7 binds PICK1 | PICK1 + TSPAN7 → TSPAN7:PICK1 | plasma membrane | - | - | 11466413, 11577978, 22445342
Kinesin-1 is a heterotetramer | 2 Kinesin-1 heavy chain + 2 KLC1,KLC2,KLC3,KLC4 → Kinesin-1 | cytosol | - | - | 1607388, 3130248, 3134048, 20547877
JAM2 dimerises | 2 JAM2 → JAM2 dimer | plasma membrane | - | - | 17525755
VAV1 is a GEF for Rho/Rac family GTPases | VAV1 Rho/Rac effectors:GDP + GTP → GDP + VAV1 Rho/Rac effectors:GTP | cytosol | - | - | 8990121, 18589439, 9032261, 17054426, 15886116
Basigin homodimerises | 2 BSG → BSG dimer | plasma membrane | - | - | 10880960
Rabenosyn-5 connects  Rab5 to VPS-45 | VPS45 + ZFYVE20 + RAB5A → Rabenosyn-5:VPS-45 | endosome membrane | - | - | 11062261, 10811830, 10559924
Dual-specific AKAPs bind type I and II PKA regulatory subunits | Dual-specific AKAPs + PKA tetramer → Dual-specific AKAPs:PKA tetramer | cytosol | - | - | 9326583, 9065479, 11788480, 15488188
Basigin binds MCT1, MCT3 and MCT4 | 2 Monocarboxylate Transporter Set (MCT) + 2 BSG → BSG:MCTs | plasma membrane | - | - | 10921872, 11719518, 16260747
Activated TP receptor binds G-proten Gq | Heterotrimeric G-protein Gq/11 (inactive) + TBXA2R:TXA2 → TP receptor:Thromboxane A2:G-protein Gq (inactive) | plasma membrane | - | - | 9152406, 1851174
Src activation following P2Y purinoceptor activation | SRC-1 → p-Y419-SRC | cytosol | - | - | 15187029
c-Src binds Raf1 | RAF1 + p-Y419-SRC → Active c-Src:Raf1 | cytosol | - | - | 7517401, 7692235, 18494562, 9171352
VAV3 is a GEF for Rho/Rac family kinases | VAV3 Rho/Rac effectors:GDP + GTP → GDP + VAV3 Rho/Rac effectors:GTP | cytosol | - | - | 8990121, 18589439, 9032261, 15886116
Heterodimerization of CEACAMs | 2 Neutrophil CEACAMs affecting integrin binding to fibronectin → CEACAM heterodimer | plasma membrane | - | - | 17167768
Activated prostacyclin receptor binds G-protein Gs | Heterotrimeric G-protein Gs (inactive) + PTGIR:PGI2 → Prostacyclin:prostacyclin receptor:Gs (inactive) | plasma membrane | - | - | 16460020
Syk activation leads to SLP-76 activation | 3 ATP + LCP2 → 3 ADP + p-Y113,128,145-LCP2 | cytosol | 2.7.10.2 | - | 10026222, 19850008, 28736554, 22267732, 8702662, 9884330, 11050236, 12555096, 16493428, 11901197
p-SLP-76 binds VAV | VAV1,2,3 + p-Y113,128,145-LCP2 → p-SLP-76:VAV | cytosol | - | - | 8673706, 11262396, 15708849, 11607831
ITPK1 converts Ins-1,3,4-P3 to Ins-1,3,4,6-P4 | ATP + I(1,3,4)P3 → ADP + I(1,3,4,6)P4 | cytosol | 2.7.1.159 | - | 11042108, 18272466
NFE2 is a heterodimer | Small Maf family members + NFE2 → NF-E2 | nucleoplasm | - | - | 1902783, 2116990, 9224592, 2235483, 9679061, 7567998
NFE2 binds the beta globin locus control region | Promotor region of beta-globin + NF-E2 → NF-E2:Promoter region of beta-globin | nucleoplasm | - | - | 8816476
SH2B proteins bind JAK2 | SH2B family + p-Y813-JAK2 → SH2B family:p-Y813-JAK2 | cytosol | - | - | 19293402, 16914724, 9831170, 15121872, 18618018
urokinase plasminogen activator (one-chain):uPAR -> urokinase plasminogen activator (two-chain):uPAR | PLAU(21-431):PI-PLAUR → PI-PLAUR:PLAU(21-177):PLAU(179-431) | plasma membrane | 3.4.21.1, 3.4.21.10, 3.4.21.102, 3.4.21.20, 3.4.21.21, 3.4.21.22, 3.4.21.26, 3.4.21.27, 3.4.21.34, 3.4.21.35, 3.4.21.36, 3.4.21.38, 3.4.21.39, 3.4.21.4, 3.4.21.41, 3.4.21.42, 3.4.21.43, 3.4.21.45, 3.4.21.46, 3.4.21.47, 3.4.21.48, 3.4.21.5, 3.4.21.53, 3.4.21.54, 3.4.21.59, 3.4.21.6, 3.4.21.61, 3.4.21.62, 3.4.21.68, 3.4.21.69, 3.4.21.7, 3.4.21.71, 3.4.21.73, 3.4.21.75, 3.4.21.78, 3.4.21.79, 3.4.21.83, 3.4.21.88, 3.4.21.9, 3.4.21.92, 3.4.21.93, 3.4.21.94 | - | 3023326, 2935528
PKG1 phosphorylates IRAG:IP3R1 inhibiting IP3-stimulated Ca2+ release | IRAG:ITPR1 → Phosphorylated IRAG:IP3 receptor type 1 | platelet dense tubular network membrane | 2.7.11.12 | - | 16990611
Activated P2Y purinoceptor 12 binds G-protein Gi | P2RY12:ADP + Heterotrimeric G-protein Gi (inactive) → ADP:P2RY12:G-protein Gi (inactive) | plasma membrane | - | - | 11196645
Activated P2Y purinoceptor 1 binds G-protein Gq | P2RY1:ADP + Heterotrimeric G-protein Gq/11 (inactive) → ADP:P2RY1:G-protein Gq/11 (inactive) | plasma membrane | - | - | 8733591
Caveolin-1 binds Basigin | BSG + CAV1 → Caveolin-1 bound to Basigin | Golgi membrane | - | - | 14707126, 15201341
CD47 binds SIRP | CD47 + CD47-binding SIRPs → CD47-binding SIRPs:CD47 | plasma membrane | - | - | 16691243
Basigin interacts with CD43 | SPN + BSG → BSG:SPN | plasma membrane | - | - | 17996943
JMJD1C demethylates H3K9 mono- and di-methylation | Histone H3 mono or di-methylated at K9 → Histone H3 mono- or unmethylated at K9 | nucleoplasm | 1.14.11.65, 1.14.11.66 | - | 20530532, 20526338
ITPK1 converts Ins-1,3,4-P3 to Ins-1,3,4,5-P4 | ATP + I(1,3,4)P3 → ADP + I(1,3,4,5)P4 | cytosol | 2.7.1.159 | - | 11042108, 18272466
DOCKs bind to RhoGEFs | DOCK-GEFs + RAC1, CDC42 → DOCK-GEFs:RAC1, CDC42 | cytosol | - | - | 12134158, 15247287, 17027967, 17196961, 15710388, 16025104, 17765544, 14638695, 12432077
EHD proteins interact with Rabenosyn-5 | ZFYVE20 + C-terminal EH domain containing proteins → C-terminal EH domain containing proteins:Rabenosyn-5 | endosome membrane | - | - | 15020713, 16155252, 9303539, 17233914
EPCAM binds itself to form homotypic cell adhesion | 2 EPCAM → EPCAM dimer | plasma membrane | - | - | 8163559, 9382878, 17600130, 10606205
Kinesin-5 is a homotetramer | 4 KIF11 → Kinesin-5 homotetramer | cytosol | - | - | 8548803, 8083185, 15875026, 17846176
Trans-homophilic interaction of PECAM-1 | 2 PECAM1 → PECAM1 dimer | plasma membrane | - | - | 10425179, 9252369
F11R dimerises | 2 F11R → F11R dimer | plasma membrane | - | - | 17525755, 17615384, 17505016, 16783819
factor XI:platelet glycoprotein (GP) Ib:IX:V complex -> factor XIa:platelet glycoprotein (GP) Ib:IX:V complex (XIIa catalyst) | factor XI:GPIb-IX-V complex → factor XIa:GPIb:GPIX:GPV complex | plasma membrane | 3.4.21.1, 3.4.21.10, 3.4.21.102, 3.4.21.20, 3.4.21.21, 3.4.21.22, 3.4.21.26, 3.4.21.27, 3.4.21.34, 3.4.21.35, 3.4.21.36, 3.4.21.38, 3.4.21.39, 3.4.21.4, 3.4.21.41, 3.4.21.42, 3.4.21.43, 3.4.21.45, 3.4.21.46, 3.4.21.47, 3.4.21.48, 3.4.21.5, 3.4.21.53, 3.4.21.54, 3.4.21.59, 3.4.21.6, 3.4.21.61, 3.4.21.62, 3.4.21.68, 3.4.21.69, 3.4.21.7, 3.4.21.71, 3.4.21.73, 3.4.21.75, 3.4.21.78, 3.4.21.79, 3.4.21.83, 3.4.21.88, 3.4.21.9, 3.4.21.92, 3.4.21.93, 3.4.21.94 | - | 20634381, 893417, 588558, 1998667, 33471623, 14691562, 25039405, 15317813, 3017409, 14996700, 12167623, 11830581, 20005807
ADAMTS13 cleaves VWF multimer bound to FVIII | factor VIII:von Willebrand factor multimer → FVIII:cleaved VWF multimer | extracellular region | 3.4.24.11, 3.4.24.14, 3.4.24.17, 3.4.24.18, 3.4.24.19, 3.4.24.21, 3.4.24.22, 3.4.24.23, 3.4.24.24, 3.4.24.3, 3.4.24.34, 3.4.24.35, 3.4.24.37, 3.4.24.55, 3.4.24.56, 3.4.24.57, 3.4.24.59, 3.4.24.61, 3.4.24.65, 3.4.24.69, 3.4.24.7, 3.4.24.70, 3.4.24.71, 3.4.24.72 | - | 32544272, 20605782, 18492805, 37726033, 31439947, 19498171, 8639781, 28209710, 25954888, 17901248, 35532124, 33863735, 24558203, 23636243, 33540569, 36271641, 9607108, 29434246, 22357761, 19817991, 25512499, 28837614, 35755187, 33883551, 36074019, 12775718, 8639782, 22854959, 18786007, 18983500, 15806136, 18492952, 15824096, 21715306, 34572000
Activated protein C cleaves factor VIIIa | factor VIIIa → F8(356-372) + Inactivated factor VIII + F8(582-640) | extracellular region | 3.4.21.1, 3.4.21.10, 3.4.21.102, 3.4.21.20, 3.4.21.21, 3.4.21.22, 3.4.21.26, 3.4.21.27, 3.4.21.34, 3.4.21.35, 3.4.21.36, 3.4.21.38, 3.4.21.39, 3.4.21.4, 3.4.21.41, 3.4.21.42, 3.4.21.43, 3.4.21.45, 3.4.21.46, 3.4.21.47, 3.4.21.48, 3.4.21.5, 3.4.21.53, 3.4.21.54, 3.4.21.59, 3.4.21.6, 3.4.21.61, 3.4.21.62, 3.4.21.68, 3.4.21.69, 3.4.21.7, 3.4.21.71, 3.4.21.73, 3.4.21.75, 3.4.21.78, 3.4.21.79, 3.4.21.83, 3.4.21.88, 3.4.21.9, 3.4.21.92, 3.4.21.93, 3.4.21.94 | - | 8144529, 16935856, 18424440, 12595311, 8822928, 10688829, 7499257, 1902833
ADAMTS13 cleaves VWF multimer | Collagen type I fibril:VWF multimer → Collagen type I fibril:cleaved VWF multimer | extracellular region | 3.4.24.11, 3.4.24.14, 3.4.24.17, 3.4.24.18, 3.4.24.19, 3.4.24.21, 3.4.24.22, 3.4.24.23, 3.4.24.24, 3.4.24.3, 3.4.24.34, 3.4.24.35, 3.4.24.37, 3.4.24.55, 3.4.24.56, 3.4.24.57, 3.4.24.59, 3.4.24.61, 3.4.24.65, 3.4.24.69, 3.4.24.7, 3.4.24.70, 3.4.24.71, 3.4.24.72 | - | 31439947, 19498171, 8639781, 28209710, 25954888, 17901248, 35532124, 33863735, 24558203, 25587650, 33540569, 36271641, 9607108, 29434246, 22357761, 19817991, 25512499, 35755187, 33883551, 36074019, 12775718, 8639782, 18786007, 18983500, 15806136, 18492952, 15824096, 21715306, 34572000
Caplacizumab binds VWF | Collagen type I fibril:VWF multimer + caplacizumab → Caplacizumab:VWF:collagen type I | extracellular region | - | - | 21576702, 34144500, 21655675, 32588878, 30625070, 27041061, 33881463
factor VIII -> factor VIIIa + factor VIII B chain+ factor VIII A3 acidic polypeptide +VWF multimer (TF:FVIIa:FXa catalyst) | factor VIII:von Willebrand factor multimer → F8(1668-1708) + F8(760-1332) + factor VIIIa + VWF multimer | extracellular region | 3.4.21.1, 3.4.21.10, 3.4.21.102, 3.4.21.20, 3.4.21.21, 3.4.21.22, 3.4.21.26, 3.4.21.27, 3.4.21.34, 3.4.21.35, 3.4.21.36, 3.4.21.38, 3.4.21.39, 3.4.21.4, 3.4.21.41, 3.4.21.42, 3.4.21.43, 3.4.21.45, 3.4.21.46, 3.4.21.47, 3.4.21.48, 3.4.21.5, 3.4.21.53, 3.4.21.54, 3.4.21.59, 3.4.21.6, 3.4.21.61, 3.4.21.62, 3.4.21.68, 3.4.21.69, 3.4.21.7, 3.4.21.71, 3.4.21.73, 3.4.21.75, 3.4.21.78, 3.4.21.79, 3.4.21.83, 3.4.21.88, 3.4.21.9, 3.4.21.92, 3.4.21.93, 3.4.21.94 | - | 28729433, 30756344, 20735721, 37925034, 22411993, 14750502, 19874476, 38426281, 14684146, 12426309, 21437361, 23580639, 35722946, 22652793, 14579355, 19765210, 3082357, 17965321
factor VIII + von Willebrand factor multimer -> factor VIII:von Willibrand factor multimer | factor VIII + VWF multimer → factor VIII:von Willebrand factor multimer | extracellular region | - | - | 7756647, 2505252, 3134349, 26065653, 26065652, 31349985, 3082357, 3524673, 6438527, 3129993, 9218428, 1939217, 2120219, 7512568, 3129422, 2895765, 9271507, 12010799, 2110896, 7682339, 1917924, 10607698, 21909383, 2494987, 3113951, 1898735
factor VIII:von Willibrand factor multimer -> factor VIIIa + factor VIIIa B A3 acidic polypeptide + von Willibrand factor multimer | factor VIII:von Willebrand factor multimer → F8(1668-1708) + F8(760-1332) + factor VIIIa + VWF multimer | extracellular region | 3.4.21.1, 3.4.21.10, 3.4.21.102, 3.4.21.20, 3.4.21.21, 3.4.21.22, 3.4.21.26, 3.4.21.27, 3.4.21.34, 3.4.21.35, 3.4.21.36, 3.4.21.38, 3.4.21.39, 3.4.21.4, 3.4.21.41, 3.4.21.42, 3.4.21.43, 3.4.21.45, 3.4.21.46, 3.4.21.47, 3.4.21.48, 3.4.21.5, 3.4.21.53, 3.4.21.54, 3.4.21.59, 3.4.21.6, 3.4.21.61, 3.4.21.62, 3.4.21.68, 3.4.21.69, 3.4.21.7, 3.4.21.71, 3.4.21.73, 3.4.21.75, 3.4.21.78, 3.4.21.79, 3.4.21.83, 3.4.21.88, 3.4.21.9, 3.4.21.92, 3.4.21.93, 3.4.21.94 | - | 3082357, 2505252, 3134349, 2502206, 8626729, 7721754, 11278520, 18400180, 2384594, 16513527, 9834200, 9469622, 11833835, 35722946, 31349985, 33252728, 6782101, 17965321, 17506785, 14684146, 1930190, 9459334, 21932952, 19765210, 3128786
VWF multimer binds to collagen type I | Collagen type I fibril + VWF multimer → Collagen type I fibril:VWF multimer | extracellular region | - | - | 3872140, 8822592, 12582178, 25662333, 9915842, 9164855, 9331419, 23104847, 29604837, 12447349, 3314885, 16420575, 28831047, 17470810, 21937733, 15039442, 15298433, 29507883, 35755187, 16805860, 32590871, 33883551, 27622788, 24062306, 18786007, 22440751, 25954888, 22507643, 34451183, 34572000
Factor VIIIa dissociates | factor VIIIa → factor VIIIa A1:A3-C1-C2 + F8(392-759) | extracellular region | - | - | 1902833, 1618828, 9607108, 18299331, 18650448, 23659383, 26878264, 16513527, 16513639, 17676877
histidine-rich glycoprotein + plasminogen <-> histidine-rich glycoprotein:plasminogen | PLG(20-810) + HRG → histidine-rich glycoprotein:plasminogen | extracellular region | - | - | 3011081, 6448849, 9414276
histidine-rich glycoprotein:plasminogen <-> histidine-rich glycoprotein + plasminogen | histidine-rich glycoprotein:plasminogen → PLG(20-810) + HRG | extracellular region | - | - | 3011081, 6448849, 9414276
SRC-1 bound to ARRB2 is not activated | F2R:ARRB2:MAPKs:SRC-1 → F2R:ARRB2:MAPKs:SRC-1 | plasma membrane | - | - | 16580177